One subsystem of Path2Models BMID000000141822, a genome-scale metabolic model of Delftia acidovorans (strain DSM 14801 / SPH-1): 15 reactions and 13 genes.
The model assigns no subsystems; reactions are grouped by the KEGG pathway of their KEGG reaction, so a group may be only a fragment of its pathway. Arrows are two-way because the pipeline did not curate directions.

reaction | equation | compartment | EC | gene rule | PMID
4-carboxymethylenebut-2-en-4-olide lactonohydrolase | H2O + trans-dienelactone <-> H(+) + maleylacetate | intracellular | 3.1.1.45 | DACI_RS01865 or DACI_RS08925 or DACI_RS26910 or MetaCyc_GHK3_374_MONOMER or MetaCyc_GHK3_1815_MONOMER or MetaCyc_GHK3_5400_MONOMER | -
4-Carboxymethylenebut-2-en-4-olide lactonohydrolase | H2O + 4-carboxylatomethylenebut-2-en-4-olide <-> H(+) + maleylacetate | intracellular | 3.1.1.45 | DACI_RS01865 or DACI_RS08925 or DACI_RS26910 or MetaCyc_GHK3_374_MONOMER or MetaCyc_GHK3_1815_MONOMER or MetaCyc_GHK3_5400_MONOMER | -
catechol:oxygen 1,2-oxidoreductase | 2 H(+) + 2-chloro-cis,cis-muconate(2-) <-> 3-chlorocatechol + dioxygen | intracellular | 1.13.11.1 | DACI_RS09295 or DACI_RS15700 | -
catechol:oxygen 1,2-oxidoreductase | H(+) + 2,3,5-trichloro-cis,cis-muconate(2-) <-> dioxygen + 3,4,6-trichlorocatechol | intracellular | 1.13.11.1 | DACI_RS09295 or DACI_RS15700 | -
benzene,NADH:oxygene 1,2-oxidoreductase | H(+) + NADH(2-) + benzene + dioxygen <-> cis-1,2-dihydrobenzene-1,2-diol + NAD(+) | intracellular | 1.14.12.3 | DACI_RS11770 | -
R05446 | H2O + Cl(-) + 5-chlorohydroxyquinol + 2 NAD(+) <-> H(+) + 2 NADH(2-) + 2,5-dichloro-p-quinol + dioxygen | intracellular | 1.14.13.- | DACI_RS11770 | -
R04258 | 2 H(+) + 3-chloro-cis,cis-muconate(2-) <-> 4-chlorocatechol + dioxygen | intracellular | 1.13.11.1 | DACI_RS09295 or DACI_RS15700 or MetaCyc_GHK3_1888_MONOMER | -
tetrachlorocatechol:oxygen 1,2-oxidoreductase | H(+) + tetrachloro-cis,cis-muconate(2-) <-> dioxygen + tetrachlorocatechol | intracellular | 1.13.11.1 | DACI_RS09295 or DACI_RS15700 | -
4-carboxymethylenebut-2-en-4-olide lactonohydrolase | H2O + 2,5-dichloro-trans-dienelactone <-> H(+) + 2,5-dichloro-4-oxohex-2-enedioate(2-) | intracellular | 3.1.1.45 | DACI_RS01865 or DACI_RS08925 or DACI_RS26910 | -
R05511 | H2O + cis-2-chloro-4-carboxylatomethylenebut-2-en-1,4-olide <-> H(+) + 2-chloromaleylacetate | intracellular | 3.1.1.45 | DACI_RS01865 or DACI_RS08925 or DACI_RS26910 | -
R05390 | H(+) + 3-chloro-cis,cis-muconate(2-) <-> CO(2) + Cl(-) + protoanemonin | intracellular | 5.5.1.1 | DACI_RS09310 | -
Protoanemonin lactonohydrolase | H2O + protoanemonin <-> H(+) + cis-Acetylacrylate | intracellular | 3.1.1.45 | DACI_RS01865 or DACI_RS08925 or DACI_RS26910 | -
Chloroacetic acid halidohydrolase | H(+) + glycolate + Cl(-) <-> chloroacetate + H2O | intracellular | 3.8.1.10, 3.8.1.2, 3.8.1.3, 3.8.1.9 | DACI_RS21600 | -
2,3,5-trichlorodienelactone lactonohydrolase | H2O + 2,3,5-Trichlorodienelactone <-> H(+) + 2,3,5-trichloromaleylacetic acid | intracellular | 3.1.1.45 | DACI_RS01865 or DACI_RS08925 or DACI_RS26910 | -
2-Chloro-2,5-dihydro-5-oxofuran-2-acetate lyase (decyclizing) | H(+) + 3-chloro-cis,cis-muconate(2-) <-> (2-chloro-5-oxo-2,5-dihydro-2-furyl)acetate | intracellular | 5.5.1.7 | MetaCyc_GHK3_1891_MONOMER | -

Subsystem: Chlorocyclohexane and chlorobenzene degradation